Pathway: Metabolic pathways - Streptomyces bathyalis (part 5 of 8)
KEGG pathway sbat01100
Organism: Streptomyces bathyalis (Prokaryotes > Bacteria > Actinomycetota > Streptomyces)
Projected from a reference pathway through KEGG orthologs, so not all of it need apply to this organism.

## Further reactions
3-Oxodecanoyl-[acp] <=> (3R)-3-Hydroxydecanoyl-[acyl-carrier protein]. (3R)-3-Hydroxydecanoyl-[acyl-carrier protein] + NADP+ <=> 3-Oxodecanoyl-[acp] + NADPH (R04534, EC 1.1.1.100). Catalysed by 3-oxoacyl-[acyl-carrier protein] reductase: G4Z16_01235, G4Z16_04885, G4Z16_12705, G4Z16_23860, G4Z16_25415, G4Z16_25670, G4Z16_27385, fabG, G4Z16_30780, G4Z16_30955, G4Z16_31675.
Decanoyl-[acp] + Malonyl-[acyl-carrier protein] <=> 3-Oxododecanoyl-[acp]. Decanoyl-[acp] + Malonyl-[acyl-carrier protein] <=> 3-Oxododecanoyl-[acp] + CO2 + Acyl-carrier protein (R04963, EC 2.3.1.179). Catalysed by 3-oxoacyl-[acyl-carrier-protein] synthase II: fabF, G4Z16_24935.
3-Oxododecanoyl-[acp] <=> (3R)-3-Hydroxydodecanoyl-[acyl-carrier protein]. (3R)-3-Hydroxydodecanoyl-[acyl-carrier protein] + NADP+ <=> 3-Oxododecanoyl-[acp] + NADPH + H+ (R04964, EC 1.1.1.100). Catalysed by 3-oxoacyl-[acyl-carrier protein] reductase: G4Z16_01235, G4Z16_04885, G4Z16_12705, G4Z16_23860, G4Z16_25415, G4Z16_25670, G4Z16_27385, fabG, G4Z16_30780, G4Z16_30955, G4Z16_31675.
Dodecanoyl-[acyl-carrier protein] + Malonyl-[acyl-carrier protein] <=> 3-Oxotetradecanoyl-[acp]. Dodecanoyl-[acyl-carrier protein] + Malonyl-[acyl-carrier protein] <=> 3-Oxotetradecanoyl-[acp] + CO2 + Acyl-carrier protein (R04726, EC 2.3.1.179). Catalysed by 3-oxoacyl-[acyl-carrier-protein] synthase II: fabF, G4Z16_24935.
3-Oxotetradecanoyl-[acp] <=> (3R)-3-Hydroxytetradecanoyl-[acyl-carrier protein]. (3R)-3-Hydroxytetradecanoyl-[acyl-carrier protein] + NADP+ <=> 3-Oxotetradecanoyl-[acp] + NADPH + H+ (R04566, EC 1.1.1.100). Catalysed by 3-oxoacyl-[acyl-carrier protein] reductase: G4Z16_01235, G4Z16_04885, G4Z16_12705, G4Z16_23860, G4Z16_25415, G4Z16_25670, G4Z16_27385, fabG, G4Z16_30780, G4Z16_30955, G4Z16_31675.
Tetradecanoyl-[acp] + Malonyl-[acyl-carrier protein] <=> 3-Oxohexadecanoyl-[acp]. Tetradecanoyl-[acp] + Malonyl-[acyl-carrier protein] <=> 3-Oxohexadecanoyl-[acp] + CO2 + Acyl-carrier protein (R04968, EC 2.3.1.179). Catalysed by 3-oxoacyl-[acyl-carrier-protein] synthase II: fabF, G4Z16_24935.
3-Oxohexadecanoyl-[acp] <=> (3R)-3-Hydroxypalmitoyl-[acyl-carrier protein]. (3R)-3-Hydroxypalmitoyl-[acyl-carrier protein] + NADP+ <=> 3-Oxohexadecanoyl-[acp] + NADPH + H+ (R04543, EC 1.1.1.100). Catalysed by 3-oxoacyl-[acyl-carrier protein] reductase: G4Z16_01235, G4Z16_04885, G4Z16_12705, G4Z16_23860, G4Z16_25415, G4Z16_25670, G4Z16_27385, fabG, G4Z16_30780, G4Z16_30955, G4Z16_31675.
(25R)-3alpha,7alpha,12alpha-Trihydroxy-5beta-cholestan-26-oyl-CoA <=> (25S)-3alpha,7alpha,12alpha-Trihydroxy-5beta-cholestan-26-oyl-CoA (R08734, EC 5.1.99.4). Catalysed by alpha-methylacyl-CoA racemase: G4Z16_03680, G4Z16_25445.
(25R)-3alpha,7alpha-Dihydroxy-5beta-cholestanoyl-CoA <=> (25S)-3alpha,7alpha-Dihydroxy-5beta-cholestanoyl-CoA (R08739, EC 5.1.99.4). Catalysed by alpha-methylacyl-CoA racemase: G4Z16_03680, G4Z16_25445.
3-Oxopropanoate <=> 3-Hydroxypropanoate. 3-Hydroxypropanoate + NADP+ <=> 3-Oxopropanoate + NADPH + H+ (R09289, EC 1.1.1.-). Catalysed by 3-hydroxypropanoate dehydrogenase: G4Z16_10610.
3-Hydroxypropionyl-CoA <=> Propenoyl-CoA. 3-Hydroxypropionyl-CoA <=> Propenoyl-CoA + H2O (R03045, EC 4.2.1.17). Catalysed by enoyl-CoA hydratase: G4Z16_08700; 3-hydroxyacyl-CoA dehydrogenase / enoyl-CoA hydratase / 3-hydroxybutyryl-CoA epimerase: G4Z16_03660.
Malonyl-CoA <=> 3,5,7,9,11,13,15-Heptaoxo-hexadecanoyl-[acp]. 8 Malonyl-CoA + Acyl-carrier protein <=> 3,5,7,9,11,13,15-Heptaoxo-hexadecanoyl-[acp] + 8 CO2 + 8 CoA (R09258, EC 2.3.1.-). Catalysed by minimal PKS ketosynthase (KS/KS alpha): G4Z16_23870; minimal PKS chain-length factor (CLF/KS beta): G4Z16_23875; minimal PKS acyl carrier protein: G4Z16_23880.
3,5,7,9,11,13,15-Heptaoxo-hexadecanoyl-[acp] <=> 7,9,12-Octaketide intermediate 1 (R09259). Catalysed by minimal PKS ketosynthase (KS/KS alpha): G4Z16_23870; minimal PKS chain-length factor (CLF/KS beta): G4Z16_23875; minimal PKS acyl carrier protein: G4Z16_23880.
Malonamoyl-[acyl-carrier protein] + Malonyl-CoA <=> 18-Carbamoyl-3,5,7,9,11,13,15,17-octaoxooctadecanoyl-[acp]. Malonamoyl-[acyl-carrier protein] + 8 Malonyl-CoA <=> 18-Carbamoyl-3,5,7,9,11,13,15,17-octaoxooctadecanoyl-[acp] + 8 CO2 + 8 CoA (R11516, EC 2.3.1.260). Catalysed by minimal PKS ketosynthase (KS/KS alpha): G4Z16_23870; minimal PKS chain-length factor (CLF/KS beta): G4Z16_23875; minimal PKS acyl carrier protein: G4Z16_23880.
Malonyl-CoA <=> 3,5,7,9,11,13,15,17,19-Nonaoxo-eicosanoyl-[acp]. 10 Malonyl-CoA + Acyl-carrier protein <=> 3,5,7,9,11,13,15,17,19-Nonaoxo-eicosanoyl-[acp] + 10 CO2 + 10 CoA (R06643, EC 2.3.1.235, 2.3.1.-). Catalysed by minimal PKS ketosynthase (KS/KS alpha): G4Z16_23870; minimal PKS chain-length factor (CLF/KS beta): G4Z16_23875; minimal PKS acyl carrier protein: G4Z16_23880.
Long-chain trans-2-enoyl-[acyl-carrier protein] => Long-chain acyl-[acyl-carrier protein]. Long-chain acyl-[acyl-carrier protein] + NAD+ <=> Long-chain trans-2-enoyl-[acyl-carrier protein] + NADH + H+ (R13261, EC 1.3.1.118). Catalysed by meromycolic acid enoyl-[acyl-carrier protein] reductase: fabI (G4Z16_27450).
Very-long-chain trans-2-enoyl-[acyl-carrier protein] => Very-long-chain acyl-[acyl-carrier protein]. Very-long-chain acyl-[acyl-carrier protein] + NAD+ <=> Very-long-chain trans-2-enoyl-[acyl-carrier protein] + NADH + H+ (R13265, EC 1.3.1.118). Catalysed by meromycolic acid enoyl-[acyl-carrier protein] reductase: fabI.
Ultra-long-chain mono-unsaturated trans-2-enoyl-[acyl-carrier protein] <=> Ultra-long-chain mono-unsaturated acyl-[acyl-carrier protein]. Ultra-long-chain mono-unsaturated acyl-[acyl-carrier protein] + NAD+ <=> Ultra-long-chain mono-unsaturated trans-2-enoyl-[acyl-carrier protein] + NADH + H+ (R13269, EC 1.3.1.118). Catalysed by meromycolic acid enoyl-[acyl-carrier protein] reductase: fabI.
Ultra-long-chain di-unsaturated trans-2-enoyl-[acyl-carrier protein] <=> Ultra-long-chain di-unsaturated acyl-[acyl-carrier protein]. Ultra-long-chain di-unsaturated acyl-[acyl-carrier protein] + NAD+ <=> Ultra-long-chain di-unsaturated trans-2-enoyl-[acyl-carrier protein] + NADH + H+ (R13273, EC 1.3.1.118). Catalysed by meromycolic acid enoyl-[acyl-carrier protein] reductase: fabI.
3-Oxo-OPC8-CoA <=> OPC6-CoA. OPC6-CoA + Acetyl-CoA <=> CoA + 3-Oxo-OPC8-CoA (R07891, EC 2.3.1.16). Catalysed by acetyl-CoA acyltransferase: G4Z16_05915, G4Z16_25435.
3-Oxo-OPC6-CoA <=> OPC4-CoA. OPC4-CoA + Acetyl-CoA <=> CoA + 3-Oxo-OPC6-CoA (R07895, EC 2.3.1.16). Catalysed by acetyl-CoA acyltransferase: G4Z16_05915, G4Z16_25435.
3-Oxo-OPC4-CoA <=> (+)-7-Isojasmonic acid CoA. (+)-7-Isojasmonic acid CoA + Acetyl-CoA <=> CoA + 3-Oxo-OPC4-CoA (R07899, EC 2.3.1.16). Catalysed by acetyl-CoA acyltransferase: G4Z16_05915, G4Z16_25435.
(2S)-Ethylmalonyl-CoA <=> (2R)-Ethylmalonyl-CoA (R09979, EC 5.1.99.1). Catalysed by methylmalonyl-CoA/ethylmalonyl-CoA epimerase: mce.
(2R)-Ethylmalonyl-CoA <=> (2S)-Methylsuccinyl-CoA (R09292, EC 5.4.99.63). Catalysed by ethylmalonyl-CoA mutase: G4Z16_04715.
2-Oxoglutarate <=> L-Glutamate. L-Glutamate + NADP+ + H2O <=> 2-Oxoglutarate + Ammonia + NADPH + H+ (R00248, EC 1.4.1.13, 1.4.1.3). Catalysed by glutamate dehydrogenase (NAD(P)+): G4Z16_04115; glutamate synthase (NADPH) large chain: gltB (G4Z16_26620); glutamate synthase (NADPH) small chain: G4Z16_26625.
D-Erythrose 4-phosphate + Glycerone phosphate <=> Sedoheptulose 1,7-bisphosphate. Sedoheptulose 1,7-bisphosphate <=> Glycerone phosphate + D-Erythrose 4-phosphate (R01829, EC 4.1.2.13). Catalysed by fructose-bisphosphate aldolase, class II: G4Z16_03690, fbaA.
S-Adenosylmethioninamine <=> 5'-Methylthioadenosine. S-Adenosylmethioninamine + Putrescine <=> 5'-Methylthioadenosine + Spermidine (R01920, EC 2.5.1.16). Catalysed by spermidine synthase: G4Z16_17500.
5'-Methylthioadenosine <=> S-Methyl-5-thio-D-ribose 1-phosphate. 5'-Methylthioadenosine + Orthophosphate <=> Adenine + S-Methyl-5-thio-D-ribose 1-phosphate (R01402, EC 2.4.2.28). Catalysed by 5'-methylthioadenosine phosphorylase: G4Z16_20410; purine-nucleoside/S-methyl-5'-thioadenosine phosphorylase / adenosine deaminase: pgeF.
S-Methyl-5-thio-D-ribose 1-phosphate <=> S-Methyl-5-thio-D-ribulose 1-phosphate (R04420, EC 5.3.1.23). Catalysed by methylthioribose-1-phosphate isomerase: mtnA (G4Z16_21605).
trans-Anhydromevalonate 5-phosphate <=> Isopentenyl phosphate. trans-Anhydromevalonate 5-phosphate <=> Isopentenyl phosphate + CO2 (R12895, EC 4.1.1.126). Catalysed by flavin prenyltransferase: G4Z16_12985.
Chorismate <=> 2-Amino-2-deoxyisochorismate. 2-Amino-2-deoxyisochorismate + L-Glutamate <=> Chorismate + L-Glutamine (R08956, EC 2.6.1.86). Catalysed by 2-amino-4-deoxychorismate synthase: G4Z16_26055.
Dolichyl phosphate D-mannose + [Protein]-L-serine <=> (Man)1 (Ser/Thr)1. Dolichyl phosphate D-mannose + [Protein]-L-serine <=> Dolichyl phosphate + G13027 (R07620, EC 2.4.1.109). Catalysed by dolichyl-phosphate-mannose-protein mannosyltransferase: G4Z16_20830.
1,4-Dihydroxy-2-naphthoyl-CoA <=> 1,4-Dihydroxy-2-naphthoate. 1,4-Dihydroxy-2-naphthoyl-CoA + H2O <=> 1,4-Dihydroxy-2-naphthoate + CoA (R07262, EC 3.1.2.28). Catalysed by 1,4-dihydroxy-2-naphthoyl-CoA hydrolase: G4Z16_03845.
2-Phosphoglycolate <=> Glycolate. 2-Phosphoglycolate + H2O <=> Glycolate + Orthophosphate (R01334, EC 3.1.3.18). Catalysed by phosphoglycolate phosphatase: G4Z16_19385.
Glycolate + Oxygen <=> Glyoxylate + Hydrogen peroxide (R00475, EC 1.1.3.15). Catalysed by glycolate dehydrogenase FAD-linked subunit: G4Z16_22045, G4Z16_29680; glycolate dehydrogenase FAD-binding subunit: G4Z16_29685; glycolate dehydrogenase iron-sulfur subunit: G4Z16_29690.
Glyoxylate + L-Glutamate <=> 2-Oxoglutarate + Glycine. Glycine + 2-Oxoglutarate <=> Glyoxylate + L-Glutamate (R00372, EC 2.6.1.44). Catalysed by alanine-glyoxylate transaminase / serine-glyoxylate transaminase / serine-pyruvate transaminase: G4Z16_29585.
Glyoxylate <=> Glycine. L-Alanine + Glyoxylate <=> Pyruvate + Glycine (R00369, EC 2.6.1.44). Catalysed by alanine-glyoxylate transaminase / serine-glyoxylate transaminase / serine-pyruvate transaminase: G4Z16_29585.
Malonyl-[acp] methyl ester <=> 3-Ketoglutaryl-[acp] methyl ester. Malonyl-[acp] methyl ester + Malonyl-[acyl-carrier protein] <=> 3-Ketoglutaryl-[acp] methyl ester + CO2 + Acyl-carrier protein (R10115, EC 2.3.1.179). Catalysed by 3-oxoacyl-[acyl-carrier-protein] synthase II: fabF, G4Z16_24935.
3-Ketoglutaryl-[acp] methyl ester <=> 3-Hydroxyglutaryl-[acp] methyl ester. 3-Ketoglutaryl-[acp] methyl ester + NADPH + H+ <=> 3-Hydroxyglutaryl-[acp] methyl ester + NADP+ (R10116, EC 1.1.1.100). Catalysed by 3-oxoacyl-[acyl-carrier protein] reductase: G4Z16_01235, G4Z16_04885, G4Z16_12705, G4Z16_23860, G4Z16_25415, G4Z16_25670, G4Z16_27385, fabG, G4Z16_30780, G4Z16_30955, G4Z16_31675.
Glutaryl-[acp] methyl ester <=> 3-Ketopimeloyl-[acp] methyl ester. Glutaryl-[acp] methyl ester + Malonyl-[acyl-carrier protein] <=> 3-Ketopimeloyl-[acp] methyl ester + CO2 + Acyl-carrier protein (R10119, EC 2.3.1.179). Catalysed by 3-oxoacyl-[acyl-carrier-protein] synthase II: fabF, G4Z16_24935.
3-Ketopimeloyl-[acp] methyl ester <=> 3-Hydroxypimeloyl-[acp] methyl ester. 3-Ketopimeloyl-[acp] methyl ester + NADPH + H+ <=> 3-Hydroxypimeloyl-[acp] methyl ester + NADP+ (R10120, EC 1.1.1.100). Catalysed by 3-oxoacyl-[acyl-carrier protein] reductase: G4Z16_01235, G4Z16_04885, G4Z16_12705, G4Z16_23860, G4Z16_25415, G4Z16_25670, G4Z16_27385, fabG, G4Z16_30780, G4Z16_30955, G4Z16_31675.
D-Ribulose 1-phosphate <=> Glycerone phosphate. D-Ribulose 1-phosphate <=> Glycerone phosphate + Glycolaldehyde (R12696, EC 4.1.2.17). Catalysed by L-fuculose-phosphate aldolase: G4Z16_27320.
Demethylmenaquinol <=> Menaquinol. Demethylmenaquinol + S-Adenosyl-L-methionine <=> Menaquinol + S-Adenosyl-L-homocysteine (R09736, EC 2.1.1.163). Catalysed by demethylmenaquinone methyltransferase / 2-methoxy-6-polyprenyl-1,4-benzoquinol methylase: G4Z16_12615.
4-Hydroxybenzoate + all-trans-Polyprenyl diphosphate <=> 4-Hydroxy-3-polyprenylbenzoate. all-trans-Polyprenyl diphosphate + 4-Hydroxybenzoate <=> 4-Hydroxy-3-polyprenylbenzoate + Diphosphate (R05000, EC 2.5.1.39). Catalysed by 4-hydroxybenzoate polyprenyltransferase: G4Z16_13000.
4-Hydroxy-3-polyprenylbenzoate <=> 2-Polyprenylphenol. 2-Polyprenylphenol + CO2 <=> 4-Hydroxy-3-polyprenylbenzoate (R04985, EC 4.1.1.98). Catalysed by 4-hydroxy-3-polyprenylbenzoate decarboxylase: G4Z16_13005; flavin prenyltransferase: G4Z16_12985.
2-Methoxy-6-all-trans-polyprenyl-1,4-benzoquinol <=> 5-Methoxy-2-methyl-3-(all-trans-polyprenyl)benzene-1,4-diol. S-Adenosyl-L-methionine + 2-Methoxy-6-all-trans-polyprenyl-1,4-benzoquinol <=> S-Adenosyl-L-homocysteine + 5-Methoxy-2-methyl-3-(all-trans-polyprenyl)benzene-1,4-diol (R09737, EC 2.1.1.201). Catalysed by demethylmenaquinone methyltransferase / 2-methoxy-6-polyprenyl-1,4-benzoquinol methylase: G4Z16_12615.
UDP-glucose <=> UDP-glucuronate. UDP-glucose + H2O + 2 NAD+ <=> UDP-glucuronate + 2 NADH + 2 H+ (R00286, EC 1.1.1.22). Catalysed by UDPglucose 6-dehydrogenase: G4Z16_21395.
D-Xylulose <=> D-Xylulose 5-phosphate. ATP + D-Xylulose <=> ADP + D-Xylulose 5-phosphate (R01639, EC 2.7.1.17). Catalysed by xylulokinase: xylB (G4Z16_00410), G4Z16_03080, G4Z16_19305, G4Z16_24295.
trans-Cinnamate <=> cis-3-(3-Carboxyethenyl)-3,5-cyclohexadiene-1,2-diol. trans-Cinnamate + Oxygen + NADH + H+ <=> cis-3-(3-Carboxyethenyl)-3,5-cyclohexadiene-1,2-diol + NAD+ (R06783, EC 1.14.12.19). Catalysed by 3-phenylpropionate/trans-cinnamate dioxygenase ferredoxin reductase component: G4Z16_24270, G4Z16_26115, G4Z16_30430; 3-phenylpropionate/trans-cinnamate dioxygenase ferredoxin component: G4Z16_27050.
trans-3-Hydroxycinnamate <=> trans-2,3-Dihydroxycinnamate. trans-3-Hydroxycinnamate + Oxygen + NADH + H+ <=> trans-2,3-Dihydroxycinnamate + H2O + NAD+ (R06787, EC 1.14.13.127). Catalysed by 3-(3-hydroxy-phenyl)propionate hydroxylase: G4Z16_01595.
Oxaloacetate <=> L-Aspartate. L-Aspartate + 2-Oxoglutarate <=> Oxaloacetate + L-Glutamate (R00355, EC 2.6.1.1). Catalysed by aspartate aminotransferase: G4Z16_12270, G4Z16_23080.
Pyruvate <=> L-Alanine. L-Alanine + 2-Oxoglutarate <=> Pyruvate + L-Glutamate (R00258, EC 2.6.1.2). Catalysed by alanine-synthesizing transaminase: G4Z16_10880.
5,10-Methylenetetrahydromethanopterin <=> 5-Methyl-5,6,7,8-tetrahydromethanopterin. 5,10-Methylenetetrahydromethanopterin + Reduced coenzyme F420 <=> 5-Methyl-5,6,7,8-tetrahydromethanopterin + Coenzyme F420 (R04464, EC 1.5.98.2). Catalysed by 5,10-methylenetetrahydromethanopterin reductase: G4Z16_14350.
Anthraniloyl-CoA <=> 2-Methylquinolin-4-ol. Anthraniloyl-CoA + 2 Malonyl-CoA <=> 2-Methylquinolin-4-ol + 3 CO2 + 3 CoA (R12049, EC 2.3.1.-). Catalysed by acyl carrier protein: G4Z16_06450, G4Z16_14255, G4Z16_24430.
Indoleglycerol phosphate <=> Indole. Indoleglycerol phosphate <=> Indole + D-Glyceraldehyde 3-phosphate (R02340, EC 4.2.1.20). Catalysed by tryptophan synthase alpha chain: G4Z16_00990, G4Z16_00995, G4Z16_26545; tryptophan synthase beta chain: trpB.
Acetate <=> Acetyl-CoA. ATP + Acetate + CoA <=> AMP + Diphosphate + Acetyl-CoA (R00235, EC 6.2.1.1). Catalysed by acetyl-CoA synthetase: G4Z16_05290, acs (G4Z16_14015), G4Z16_25425.
D-Glucose 1-phosphate <=> UDP-glucose. UTP + D-Glucose 1-phosphate <=> Diphosphate + UDP-glucose (R00289, EC 2.7.7.9). Catalysed by UTP--glucose-1-phosphate uridylyltransferase: galU (G4Z16_20440).
5,10-Methylenetetrahydrofolate <=> 5-Methyltetrahydrofolate. 5-Methyltetrahydrofolate + NAD+ <=> 5,10-Methylenetetrahydrofolate + NADH + H+ (R07168, EC 1.5.1.54). Catalysed by methylenetetrahydrofolate reductase (NADH): metF (G4Z16_26130).
2-Oxo-3-hydroxy-4-phosphobutanoate <=> O-Phospho-4-hydroxy-L-threonine. O-Phospho-4-hydroxy-L-threonine + 2-Oxoglutarate <=> 2-Oxo-3-hydroxy-4-phosphobutanoate + L-Glutamate (R05085, EC 2.6.1.52). Catalysed by phosphoserine aminotransferase: G4Z16_19485.
Pyridoxine phosphate <=> Pyridoxal phosphate. Pyridoxine phosphate + Oxygen <=> Hydrogen peroxide + Pyridoxal phosphate (R00278, EC 1.4.3.5). Catalysed by pyridoxamine 5'-phosphate oxidase: pdxH (G4Z16_19575).
L-4-Hydroxyphenylglycine + L-Arginine + L-Serine <=> Nocardicin G. 5 ATP + 3 L-4-Hydroxyphenylglycine + L-Arginine + L-Serine + H2O <=> 5 AMP + 5 Diphosphate + Nocardicin G + L-4-Hydroxyphenylglycyl-L-arginine (R10880). Catalysed by MbtH protein: G4Z16_06030, G4Z16_23100.
D-Galactonate <=> 2-Dehydro-3-deoxy-D-galactonate. D-Galactonate <=> 2-Dehydro-3-deoxy-D-galactonate + H2O (R03033, EC 4.2.1.6). Catalysed by galactonate dehydratase: dgoD (G4Z16_03805), G4Z16_24405.
Thiamin monophosphate <=> Thiamine. Thiamin monophosphate + H2O <=> Thiamine + Orthophosphate (R02135, EC 3.1.3.100). Catalysed by ribosome biogenesis GTPase / thiamine phosphate phosphatase: rsgA (G4Z16_05635), rsgA (G4Z16_10035).
2-trans,6-trans-Farnesal <=> Farnesoic acid. 2-trans,6-trans-Farnesal + NAD+ + H2O <=> Farnesoic acid + NADH + H+ (R08146, EC 1.2.1.3). Catalysed by aldehyde dehydrogenase (NAD+): G4Z16_01515, G4Z16_11195, G4Z16_13570, G4Z16_27930.
(S)-Malate <=> Glyoxylate. (S)-Malate + CoA <=> Acetyl-CoA + H2O + Glyoxylate (R00472, EC 2.3.3.9). Catalysed by malate synthase: aceB (G4Z16_05170).
Naphthalene <=> cis-1,2-Dihydronaphthalene-1,2-diol. Naphthalene + Oxygen + NADH + H+ <=> cis-1,2-Dihydronaphthalene-1,2-diol + NAD+ (R02968, EC 1.14.12.12). Catalysed by naphthalene 1,2-dioxygenase ferredoxin component: G4Z16_26495.
trans-o-Hydroxybenzylidenepyruvate <=> Salicylaldehyde. Salicylaldehyde + Pyruvate <=> trans-o-Hydroxybenzylidenepyruvate + H2O (R05136, EC 4.1.2.45). Catalysed by trans-o-hydroxybenzylidenepyruvate hydratase-aldolase: G4Z16_01255.
L-Threonine <=> 2-Oxobutanoate. L-Threonine <=> 2-Oxobutanoate + Ammonia (R00996, EC 4.3.1.19). Catalysed by threonine dehydratase: G4Z16_10925.
(Gal)1 (GlcNAc)2 (S)1 <=> (Gal)1 (GlcNAc)1 (S)1. G13074 + H2O <=> G01391 + N-Acetyl-D-glucosamine (R07809, EC 3.2.1.52). Catalysed by hexosaminidase: G4Z16_11425, G4Z16_21880, G4Z16_22480.
(Gal)1 (GlcNAc)2 (S)2 <=> (Gal)1 (GlcNAc)1 (S)1. G13073 + H2O <=> G01391 + N-Acetyl-D-glucosamine 6-sulfate (R07810, EC 3.2.1.52). Catalysed by hexosaminidase: G4Z16_11425, G4Z16_21880, G4Z16_22480.
N-Acetyl-D-mannosamine 6-phosphate <=> N-Acetylneuraminate 9-phosphate. N-Acetylneuraminate 9-phosphate + Orthophosphate <=> N-Acetyl-D-mannosamine 6-phosphate + Phosphoenolpyruvate + H2O (R04435, EC 2.5.1.56). Catalysed by N-acetylneuraminate synthase: G4Z16_11340.
Very-long-chain acyl-CoA <=> Very-long-chain alpha-carboxyacyl-CoA. ATP + Very-long-chain acyl-CoA + HCO3- <=> ADP + Orthophosphate + Very-long-chain alpha-carboxyacyl-CoA (R13256, EC 6.4.1.-). Catalysed by acetyl-CoA/propionyl-CoA/long-chain acyl-CoA carboxylase, biotin carboxylase, biotin carboxyl carrier protein: G4Z16_11140; propionyl-CoA/long-chain acyl-CoA carboxylase carboxyl transferase subunit: G4Z16_11120; acyl-CoA carboxylase epsilon subunit: G4Z16_11125.
(2R)-3-Sulfolactate <=> 3-Sulfopyruvate. (2R)-3-Sulfolactate + NAD+ <=> 3-Sulfopyruvate + NADH + H+ (R07136, EC 1.1.1.37). Catalysed by malate dehydrogenase: G4Z16_11550.
L-Arginine <=> L-Ornithine + Urea. L-Arginine + H2O <=> L-Ornithine + Urea (R00551, EC 3.5.3.1). Catalysed by arginase: G4Z16_02545.
D-Glyceraldehyde <=> D-Glycerate. D-Glyceraldehyde + H2O + Oxidized ferredoxin <=> D-Glycerate + H+ + Reduced ferredoxin (R08571, EC 1.2.7.5). Catalysed by aldehyde:ferredoxin oxidoreductase: G4Z16_04355.
Sedoheptulose 7-phosphate <=> D-glycero-beta-D-manno-Heptose 7-phosphate (R05645, EC 5.3.1.28). Catalysed by D-sedoheptulose 7-phosphate isomerase: G4Z16_03100.
Propanoyl-CoA <=> Propenoyl-CoA. Electron-transferring flavoprotein + Propanoyl-CoA <=> Reduced electron-transferring flavoprotein + Propenoyl-CoA (R04432, EC 1.3.8.1). Catalysed by butyryl-CoA dehydrogenase: G4Z16_04120.
3-Oxopropanoate <=> Acetyl-CoA. 3-Oxopropanoate + CoA + NAD+ <=> Acetyl-CoA + CO2 + NADH + H+ (R00705, EC 1.2.1.18, 1.2.1.27). Catalysed by malonate-semialdehyde dehydrogenase (acetylating) / methylmalonate-semialdehyde dehydrogenase: G4Z16_22735.
3-Oxopropanoate <=> Acetyl-CoA. 3-Oxopropanoate + CoA + NADP+ <=> Acetyl-CoA + CO2 + NADPH + H+ (R00706, EC 1.2.1.18). Catalysed by malonate-semialdehyde dehydrogenase (acetylating) / methylmalonate-semialdehyde dehydrogenase: G4Z16_22735.
N-Acylsphingosine <=> Sphingosine. N-Acylsphingosine + H2O <=> Fatty acid + Sphingosine (R01494, EC 3.5.1.23). Catalysed by neutral ceramidase: G4Z16_03220.
6-Deoxydihydrokalafungin + Oxygen <=> Dihydrokalafungin + H2O (R06696). Catalysed by C-6 monooxygenase: G4Z16_28135.
2-Hydroxy-5-carboxymethylmuconate semialdehyde <=> 5-Carboxymethyl-2-hydroxymuconate. 2-Hydroxy-5-carboxymethylmuconate semialdehyde + NAD+ + H2O <=> 5-Carboxymethyl-2-hydroxymuconate + NADH + H+ (R04418, EC 1.2.1.60). Catalysed by 5-carboxymethyl-2-hydroxymuconic-semialdehyde dehydrogenase: hpaE (G4Z16_05450).
5-Carboxymethyl-2-hydroxymuconate <=> 5-Carboxy-2-oxohept-3-enedioate (R04379, EC 5.3.3.10). Catalysed by 5-carboxymethyl-2-hydroxymuconate isomerase: G4Z16_25200.
p-Cumate <=> cis-2,3-Dihydroxy-2,3-dihydro-p-cumate. p-Cumate + Oxygen + NADH + H+ <=> cis-2,3-Dihydroxy-2,3-dihydro-p-cumate + NAD+ (R05247, EC 1.14.12.25). Catalysed by p-cumate 2,3-dioxygenase subunit beta: G4Z16_01225.
Ascorbate <=> L-Ascorbate 6-phosphate. Protein N(pi)-phospho-L-histidine + Ascorbate <=> Protein histidine + L-Ascorbate 6-phosphate (R07671, EC 2.7.1.194). Catalysed by ascorbate PTS system EIIA or EIIAB component: G4Z16_02825; ascorbate PTS system EIIC component: G4Z16_02820.
(GalNAc)2 (GlcA)1 (S)1 <=> DWA-2. G13043 + H2O <=> DWA-2 + N-Acetylgalactosamine (R07824, EC 3.2.1.35). Catalysed by hyaluronoglucosaminidase: G4Z16_23225.
Acetoacetate <=> (R)-3-Hydroxybutanoate. (R)-3-Hydroxybutanoate + NAD+ <=> Acetoacetate + NADH + H+ (R01361, EC 1.1.1.30). Catalysed by 3-hydroxybutyrate dehydrogenase: G4Z16_18695.
3-Aminopropanal <=> beta-Alanine. 3-Aminopropanal + NAD+ + H2O <=> beta-Alanine + NADH + H+ (R00904, EC 1.2.1.3). Catalysed by aldehyde dehydrogenase (NAD+): G4Z16_01515, G4Z16_11195, G4Z16_13570, G4Z16_27930.
8-Amino-7-(carboxyamino)nonanoate <=> Dethiobiotin. 8-Amino-7-(carboxyamino)nonanoate + ATP <=> Dethiobiotin + ADP + Orthophosphate (R12934, EC 6.3.3.3). Catalysed by dethiobiotin synthetase: bioD.
UDP-N-acetyl-alpha-D-glucosamine <=> UDP-N-acetyl-2-amino-2-deoxy-D-glucuronate. UDP-N-acetyl-alpha-D-glucosamine + 2 NAD+ + H2O <=> UDP-N-acetyl-2-amino-2-deoxy-D-glucuronate + 2 NADH + 2 H+ (R00421, EC 1.1.1.136). Catalysed by UDP-N-acetyl-D-glucosamine dehydrogenase: G4Z16_11800.
Decaprenol phosphate + UDP-N-acetyl-D-glucosamine <=> GlcNAc-pyrophosphoryldecaprenol. UDP-N-acetyl-D-glucosamine + Decaprenol phosphate <=> UMP + GlcNAc-pyrophosphoryldecaprenol (R12075, EC 2.7.8.35). Catalysed by UDP-GlcNAc:undecaprenyl-phosphate/decaprenyl-phosphate GlcNAc-1-phosphate transferase: G4Z16_02360.
1D-myo-Inositol 3-phosphate <=> myo-Inositol. 1D-myo-Inositol 3-phosphate + H2O <=> myo-Inositol + Orthophosphate (R01187, EC 3.1.3.25). Catalysed by myo-inositol-1(or 4)-monophosphatase: G4Z16_04905, G4Z16_06795.
N4-Acetylaminobutanal <=> 4-Acetamidobutanoate. N4-Acetylaminobutanal + NAD+ + H2O <=> 4-Acetamidobutanoate + NADH + H+ (R05050, EC 1.2.1.3). Catalysed by aldehyde dehydrogenase (NAD+): G4Z16_01515, G4Z16_11195, G4Z16_13570, G4Z16_27930.
2-Oxo-2,3-dihydrofuran-5-acetate <=> 3-Oxoadipate. 2-Oxo-2,3-dihydrofuran-5-acetate + H2O <=> 3-Oxoadipate (R02991, EC 3.1.1.24). Catalysed by 3-oxoadipate enol-lactonase / 4-carboxymuconolactone decarboxylase: pcaC (G4Z16_04990), G4Z16_24180.
1-Acyl-sn-glycerol 3-phosphate <=> Phosphatidate. Phosphatidate + CoA <=> 1-Acyl-sn-glycerol 3-phosphate + Acyl-CoA (R02241, EC 2.3.1.51). Catalysed by 1-acyl-sn-glycerol-3-phosphate acyltransferase: G4Z16_26035, G4Z16_27745, G4Z16_29085, G4Z16_31130.
2-Hydroxy-5-methyl-1-naphthoate <=> 2,7-Dihydroxy-5-methyl-1-naphthoate. 2-Hydroxy-5-methyl-1-naphthoate + 2 Reduced ferredoxin + 2 H+ + Oxygen <=> 2,7-Dihydroxy-5-methyl-1-naphthoate + 2 Oxidized ferredoxin + H2O (R10796, EC 1.14.15.31). Catalysed by 2-hydroxy-5-methyl-1-naphthoate 7-hydroxylase: G4Z16_02345, G4Z16_08235, G4Z16_08740, G4Z16_19925.
(S)-beta-Tyrosyl-[pcp] <=> (S)-3-Chloro-beta-tyrosyl-[pcp]. (S)-beta-Tyrosyl-[pcp] + FADH2 + Cl- + Oxygen + H+ <=> (S)-3-Chloro-beta-tyrosyl-[pcp] + FAD + 2 H2O (R11368, EC 1.14.19.-). Catalysed by flavin reductase: G4Z16_05470.
dTDP-4-dehydro-beta-L-rhamnose <=> dTDP-L-rhamnose. dTDP-L-rhamnose + NADP+ <=> dTDP-4-dehydro-beta-L-rhamnose + NADPH + H+ (R02777, EC 1.1.1.133). Catalysed by dTDP-4-dehydrorhamnose reductase: G4Z16_24230.
2,5-Dioxopentanoate <=> 2-Oxoglutarate. 2,5-Dioxopentanoate + NADP+ + H2O <=> 2-Oxoglutarate + NADPH + H+ (R00264, EC 1.2.1.3). Catalysed by aldehyde dehydrogenase (NAD+): G4Z16_01515, G4Z16_11195, G4Z16_13570, G4Z16_27930.
Cyclooctat-9-en-7-ol <=> Cyclooctat-9-ene-5,7-diol. Cyclooctat-9-en-7-ol + Reduced acceptor + Oxygen <=> Cyclooctat-9-ene-5,7-diol + Acceptor + H2O (R12177, EC 1.14.99.61). Catalysed by cyclooctat-9-en-7-ol 5-monooxygenase: G4Z16_02340.
Sedoheptulose 7-phosphate <=> D-glycero-alpha-D-manno-Heptose 7-phosphate (R09769, EC 5.3.1.28). Catalysed by D-sedoheptulose 7-phosphate isomerase: G4Z16_03100.
delta-Carotene <=> alpha-Carotene (R06962, EC 5.5.1.19). Catalysed by lycopene beta-cyclase: G4Z16_15750.
Prephenate <=> 3-(4-Hydroxyphenyl)pyruvate. Prephenate + NAD+ <=> 3-(4-Hydroxyphenyl)pyruvate + CO2 + NADH + H+ (R01728, EC 1.3.1.12). Catalysed by prephenate dehydrogenase: G4Z16_27735.
(R)-2-Aza-beta-tyrosyl-[pcp] <=> (R)-2-Aza-3-chloro-beta-tyrosyl-[pcp]. (R)-2-Aza-beta-tyrosyl-[pcp] + FADH2 + Cl- + Oxygen + H+ <=> (R)-2-Aza-3-chloro-beta-tyrosyl-[pcp] + FAD + 2 H2O (R11393, EC 1.14.19.-). Catalysed by flavin reductase: G4Z16_05470.
L-Arogenate <=> L-Phenylalanine. L-Arogenate <=> L-Phenylalanine + H2O + CO2 (R00691, EC 4.2.1.51). Catalysed by prephenate dehydratase: pheA.
N-Acetyl-D-mannosamine <=> N-Acetylneuraminate. N-Acetylneuraminate + Orthophosphate <=> N-Acetyl-D-mannosamine + Phosphoenolpyruvate + H2O (R01804, EC 2.5.1.56). Catalysed by N-acetylneuraminate synthase: G4Z16_11340.
L-Glutamate 5-semialdehyde <=> L-Glutamate. L-Glutamate 5-semialdehyde + NADP+ + H2O <=> L-Glutamate + NADPH + H+ (R13148, EC 1.2.1.88). Catalysed by 1-pyrroline-5-carboxylate dehydrogenase: pruA (G4Z16_08265).
Sphingosine 1-phosphate <=> Ethanolamine phosphate. Sphingosine 1-phosphate <=> Ethanolamine phosphate + Hexadecenal (R06516, EC 4.1.2.27). Catalysed by sphinganine-1-phosphate aldolase: G4Z16_08485.
Betaine aldehyde <=> Betaine. Betaine aldehyde + NAD+ + H2O <=> Betaine + NADH + 2 H+ (R02565, EC 1.2.1.8). Catalysed by betaine-aldehyde dehydrogenase: G4Z16_07675, G4Z16_07700, G4Z16_11530, G4Z16_17990.
Betaine aldehyde <=> Betaine. Betaine aldehyde + NADP+ + H2O <=> Betaine + NADPH + 2 H+ (R02566, EC 1.2.1.8). Catalysed by betaine-aldehyde dehydrogenase: G4Z16_07675, G4Z16_07700, G4Z16_11530, G4Z16_17990.
Starch <=> D-Glucose 1-phosphate. Starch + Orthophosphate <=> Amylose + D-Glucose 1-phosphate (R02111, EC 2.4.1.1). Catalysed by glycogen phosphorylase: G4Z16_08730.
Hexadecanoic acid <=> Palmitoyl-CoA. ATP + Hexadecanoic acid + CoA <=> AMP + Palmitoyl-CoA + Diphosphate (R01280, EC 6.2.1.3). Catalysed by long-chain-fatty-acid---CoA ligase: G4Z16_04390, G4Z16_12695, G4Z16_15205, G4Z16_16930, G4Z16_23705, G4Z16_25990, G4Z16_27980, G4Z16_29660.
Ubiquinone + NADH + H+ => Ubiquinol + NAD+. Ubiquinone + NADH + H+ + 4 H+ <=> Ubiquinol + NAD+ + 4 H+ (R11945, EC 7.1.1.2). Catalysed by NADH-quinone oxidoreductase subunit A: G4Z16_12430, G4Z16_12585; NADH-quinone oxidoreductase subunit B: G4Z16_12425, G4Z16_12580; NADH-quinone oxidoreductase subunit C: G4Z16_12420, G4Z16_12575; NADH-quinone oxidoreductase subunit D: G4Z16_12570, G4Z16_13445; NADH-quinone oxidoreductase subunit E: nuoE (G4Z16_12565); NADH-quinone oxidoreductase subunit F: G4Z16_04315, nuoF (G4Z16_12560); NADH-quinone oxidoreductase subunit G: G4Z16_12555; NADH-quinone oxidoreductase subunit H: G4Z16_12415, nuoH (G4Z16_12550); NADH-quinone oxidoreductase subunit I: G4Z16_12410, nuoI (G4Z16_12545); NADH-quinone oxidoreductase subunit J: G4Z16_12405, G4Z16_12540; NADH-quinone oxidoreductase subunit K: nuoK (G4Z16_12400), nuoK (G4Z16_12535); NADH-quinone oxidoreductase subunit L: G4Z16_12395, nuoL (G4Z16_12530); NADH-quinone oxidoreductase subunit M: G4Z16_12525; NADH-quinone oxidoreductase subunit N: G4Z16_12380, nuoN (G4Z16_12520).
D-Ribose 5-phosphate <=> 5-Phospho-alpha-D-ribose 1-diphosphate. ATP + D-Ribose 5-phosphate <=> AMP + 5-Phospho-alpha-D-ribose 1-diphosphate (R01049, EC 2.7.6.1). Catalysed by ribose-phosphate pyrophosphokinase: G4Z16_20950.
Salicylate <=> 2,5-Dihydroxybenzoate. Salicylate + NADH + Oxygen + H+ <=> 2,5-Dihydroxybenzoate + NAD+ + H2O (R07709, EC 1.14.13.172). Catalysed by naphthalene 1,2-dioxygenase ferredoxin component: G4Z16_26495.
Salicylate <=> 2,5-Dihydroxybenzoate. Salicylate + NADPH + Oxygen + H+ <=> 2,5-Dihydroxybenzoate + NADP+ + H2O (R07710, EC 1.14.13.172). Catalysed by naphthalene 1,2-dioxygenase ferredoxin component: G4Z16_26495.
D-Ribose 5-phosphate + D-Glyceraldehyde 3-phosphate + L-Glutamine <=> Pyridoxal phosphate. D-Ribose 5-phosphate + D-Glyceraldehyde 3-phosphate + L-Glutamine <=> Pyridoxal phosphate + L-Glutamate + 3 H2O + Orthophosphate (R10089, EC 4.3.3.6). Catalysed by pyridoxal 5'-phosphate synthase pdxS subunit: pdxS (G4Z16_29305); pyridoxal 5'-phosphate synthase pdxT subunit: pdxT (G4Z16_29310).
2-Oxoadipate <=> Glutaryl-CoA. 2-Oxoadipate + CoA + NAD+ <=> Glutaryl-CoA + CO2 + NADH + H+ (R01933, EC 1.2.1.-). Catalysed by dihydrolipoyl dehydrogenase: lpdA; 2-oxoglutarate dehydrogenase E2 component (dihydrolipoamide succinyltransferase): G4Z16_23935.
3-Dehydroshikimate <=> 3,4-Dihydroxybenzoate. 3-Dehydroshikimate <=> 3,4-Dihydroxybenzoate + H2O (R01627, EC 4.2.1.118). Catalysed by 3-dehydroshikimate dehydratase: G4Z16_18475.
6-Deoxy-6-sulfo-D-fructose 1-phosphate <=> (2S)-3-Sulfolactaldehyde. 6-Deoxy-6-sulfo-D-fructose 1-phosphate <=> Glycerone phosphate + (2S)-3-Sulfolactaldehyde (R10760, EC 4.1.2.57). Catalysed by sulfofructosephosphate aldolase: G4Z16_03075.
Malonyl-[acyl-carrier protein] + Hexadecanoyl-[acp] <=> 3-Oxostearoyl-[acp]. Hexadecanoyl-[acp] + Malonyl-[acyl-carrier protein] <=> 3-Oxostearoyl-[acp] + Acyl-carrier protein + CO2 (R07762, EC 2.3.1.179). Catalysed by 3-oxoacyl-[acyl-carrier-protein] synthase II: fabF, G4Z16_24935.
3-Oxostearoyl-[acp] <=> (3R)-3-Hydroxyoctadecanoyl-[acyl-carrier protein]. 3-Oxostearoyl-[acp] + NADPH + H+ <=> (3R)-3-Hydroxyoctadecanoyl-[acyl-carrier protein] + NADP+ (R07763, EC 1.1.1.100). Catalysed by 3-oxoacyl-[acyl-carrier protein] reductase: G4Z16_01235, G4Z16_04885, G4Z16_12705, G4Z16_23860, G4Z16_25415, G4Z16_25670, G4Z16_27385, fabG, G4Z16_30780, G4Z16_30955, G4Z16_31675.
Retinol <=> Retinal. Retinol + NAD+ <=> Retinal + NADH + H+ (R02124, EC 1.1.1.1). Catalysed by S-(hydroxymethyl)glutathione dehydrogenase / alcohol dehydrogenase: G4Z16_27935; alcohol dehydrogenase, propanol-preferring: G4Z16_24085.
CoA <=> Acyl-carrier protein. CoA + Apo-[acyl-carrier protein] <=> Adenosine 3',5'-bisphosphate + Acyl-carrier protein (R01625, EC 2.7.8.7, 2.7.8.-). Catalysed by holo-[acyl-carrier protein] synthase: G4Z16_11915; 4'-phosphopantetheinyl transferase: G4Z16_04575.
Acetoacetyl-CoA <=> Acetoacetate. ATP + Acetoacetate + CoA <=> AMP + Diphosphate + Acetoacetyl-CoA (R01357, EC 6.2.1.16). Catalysed by acetoacetyl-CoA synthetase: G4Z16_30600.
Acetoacetyl-CoA <=> (S)-3-Hydroxybutanoyl-CoA. (S)-3-Hydroxybutanoyl-CoA + NADP+ <=> Acetoacetyl-CoA + NADPH + H+ (R01976, EC 1.1.1.157). Catalysed by 3-hydroxybutyryl-CoA dehydrogenase: G4Z16_03180, G4Z16_04690, G4Z16_05995, G4Z16_09045, G4Z16_28940.
(S)-3-Hydroxybutanoyl-CoA <=> (R)-3-Hydroxybutanoyl-CoA (R03276, EC 5.1.2.3). Catalysed by 3-hydroxyacyl-CoA dehydrogenase / enoyl-CoA hydratase / 3-hydroxybutyryl-CoA epimerase: G4Z16_03660.
